modelPP_Inulinase (edkerk/pcSecYeastSpecies): Reactions with no subsystem (part 37 of 128)
Organism: Komagataella phaffii GS115
18092 reactions and 849 genes.

6341. PAS_chr3_0236 Mature (PAS_chr3_0236_Mature)
   PAS_chr3_0236 → PAS_chr3_0236_mature  (Golgi)

6342. PAS_chr3_0244 folding into n (PAS_chr3_0244_folding_n)
   PAS_chr3_0244_peptide → PAS_chr3_0244_folding  (nucleus)

6343. PAS_chr3_0244 Misfolding (PAS_chr3_0244_misfold_n)
   PAS_chr3_0244_folding → PAS_chr3_0244_misfolding  (nucleus)

6344. PAS_chr3_0244 Misfolding (PAS_chr3_0244_degradation_misfolding_n)
   PAS_chr3_0244_misfolding → PAS_chr3_0244_subunit  (nucleus)

6345. PAS_chr3_0252_degradation_misfolding_c
   PAS_chr3_0252_misfolding → PAS_chr3_0252_subunit  (cytoplasm)

6346. r_PAS_chr3_0252_subunit_degradation
   565 H2O + 565 ATP + PAS_chr3_0252_subunit → 565 H+ + 565 Phosphate + 11 L-Glutamine + 18 L-Glutamate + 565 ADP + 9 L-Methionine + 27 L-Serine + 18 L-Alanine + 24 L-Aspartate + 34 Glycine + 27 L-Asparagine + 19 L-Arginine + 7 L-Tryptophan + 21 L-Phenylalanine + 22 L-Lysine + 22 L-Tyrosine + 24 L-Threonine + 4 L-Cysteine + 56 L-Leucine + 16 L-Histidine + 32 L-Valine + 15 L-Proline + 30 L-Isoleucine  (cytoplasm)

6347. PAS chr3 0252 M8 GLNG Golgi N linked glycosylation I sec Och1p complex (PAS_chr3_0252_GLNG_Golgi_N_linked_glycosylation_I_sec_Och1p_complex)
   GDP-D-mannose + PAS_chr3_0252_M8 → GDP + PAS_chr3_0252_M8_GNG_G1  (Golgi)

6348. PAS chr3 0252 M8 GLNG Golgi N linked glycosylation II sec MPOLI complex (PAS_chr3_0252_GLNG_Golgi_N_linked_glycosylation_II_sec_MPOLI_complex)
   1.8 GDP-D-mannose + PAS_chr3_0252_M8_GNG_G1 → 1.8 GDP + PAS_chr3_0252_M8_GNG_G2  (Golgi)

6349. PAS chr3 0252 M8 GLNG Golgi N linked glycosylation III sec MPoLII complex (PAS_chr3_0252_GLNG_Golgi_N_linked_glycosylation_III_sec_MPoLII_complex)
   6 GDP-D-mannose + PAS_chr3_0252_M8_GNG_G2 → 6 GDP + PAS_chr3_0252_M8_GNG_G3  (Golgi)

6350. PAS chr3 0252 M8 GLNG Golgi N linked glycosylation II sec Mnn2pA complex (PAS_chr3_0252_GLNG_Golgi_N_linked_glycosylation_II_sec_Mnn2pA_complex)
   0.2 GDP-D-mannose + PAS_chr3_0252_M8_GNG_G3 → 0.2 GDP + PAS_chr3_0252_M8_GNG_G4  (Golgi)

6351. PAS_chr3_0252_M8_GNG_G4 Mature (PAS_chr3_0252_Mature)
   PAS_chr3_0252_M8_GNG_G4 → PAS_chr3_0252_M8_GNG_G4_mature  (Golgi)

6352. PAS chr3 0252 M8 GLNG Golgi N linked glycosylation II sec Mnn2pB complex (PAS_chr3_0252_GLNG_Golgi_N_linked_glycosylation_II_sec_Mnn2pB_complex)
   0.2 GDP-D-mannose + PAS_chr3_0252_M8_GNG_G3 → 0.2 GDP + PAS_chr3_0252_M8_GNG_G4  (Golgi)

6353. PAS chr3 0252 M8 GLNG Golgi N linked glycosylation II sec Mnn2pC complex (PAS_chr3_0252_GLNG_Golgi_N_linked_glycosylation_II_sec_Mnn2pC_complex)
   0.2 GDP-D-mannose + PAS_chr3_0252_M8_GNG_G3 → 0.2 GDP + PAS_chr3_0252_M8_GNG_G4  (Golgi)

6354. PAS_chr3_0255 folding into m (PAS_chr3_0255_folding_m)
   PAS_chr3_0255_peptide → PAS_chr3_0255_folding  (mitochondrion)

6355. PAS_chr3_0255 Misfolding (PAS_chr3_0255_misfold_m)
   PAS_chr3_0255_folding → PAS_chr3_0255_misfolding  (mitochondrion)

6356. PAS_chr3_0255 Misfolding (PAS_chr3_0255_degradation_misfolding_m)
   PAS_chr3_0255_misfolding → PAS_chr3_0255_subunit  (mitochondrion)

6357. PAS_chr3_0264 folding into m (PAS_chr3_0264_folding_m)
   PAS_chr3_0264_peptide → PAS_chr3_0264_folding  (mitochondrion)

6358. PAS_chr3_0264 Misfolding (PAS_chr3_0264_misfold_m)
   PAS_chr3_0264_folding → PAS_chr3_0264_misfolding  (mitochondrion)

6359. PAS_chr3_0264 Misfolding (PAS_chr3_0264_degradation_misfolding_m)
   PAS_chr3_0264_misfolding → PAS_chr3_0264_subunit  (mitochondrion)

6360. PAS chr3 0271 ERAD misfold sec Kar2p complex (PAS_chr3_0271_misfold_ERAD_sec_Kar2p_complex)
   14 ATP + 14 H2O + PAS_chr3_0271 → 14 ADP + 14 Phosphate + 14 H+ + PAS_chr3_0271_misf  (endoplasmic reticulum)

6361. PAS_chr3_0271_ERAD2B
   PAS_chr3_0271_misf → PAS_chr3_0271_misf_G1  (endoplasmic reticulum)

6362. PAS_chr3_0271_ER no real function3 (PAS_chr3_0271_ERAD3B)
   PAS_chr3_0271_misf_G1 → PAS_chr3_0271_misf_G2  (endoplasmic reticulum)

6363. PAS_chr3_0271_ER no real function4 (PAS_chr3_0271_ERAD4B)
   PAS_chr3_0271_misf_G2 → PAS_chr3_0271_misf_G3  (endoplasmic reticulum)

6364. PAS chr3 0271 GPImisfoldII (PAS_chr3_0271_ERAD5B)
   PAS_chr3_0271_misf_G3 → PAS_chr3_0271_misf_G4  (endoplasmic reticulum)

6365. PAS chr3 0271 sec Ubc6p Ubc7p Hrd1p Hrd3p Der1p complex (PAS_chr3_0271_ERADM_sec_Ubc6p_Ubc7p_Hrd1p_Hrd3p_Der1p_complex)
   PAS_chr3_0271_misf_G4 → PAS_chr3_0271_misf_G5  (endoplasmic reticulum)

6366. PAS_chr3_0271_ERADM2_sec_Ubc6p_Ubc7p_Doa10p_complex
   PAS_chr3_0271_misf_G4 → PAS_chr3_0271_misf_G5  (endoplasmic reticulum)

6367. PAS_chr3_0271_cycle_accumulation
   PAS_chr3_0271_misf → PAS_chr3_0271_misf2  (endoplasmic reticulum)

6368. PAS chr3 0271 cycle accumulation sec acc kar2p complex (PAS_chr3_0271_cycle_accumulation_sec_acc_Kar2p_complex)
   140 ATP + 140 H2O + PAS_chr3_0271_misf2 → 140 ADP + 140 Phosphate + 140 H+ + PAS_chr3_0271_misfolding_acc  (endoplasmic reticulum)

6369. PAS chr3 0271 ERAD sec Dsk2p Rad23p Uba1p complex (PAS_chr3_0271_ERAD7C_sec_Dsk2p_Rad23p_Uba1p_complex)
   PAS_chr3_0271_misf_G6 → PAS_chr3_0271_misfolding  (cytoplasm)

6370. PAS_chr3_0271_degradation_misfolding_c
   PAS_chr3_0271_misfolding → PAS_chr3_0271_subunit  (cytoplasm)

6371. r_PAS_chr3_0271_subunit_degradation
   703 H2O + 703 ATP + PAS_chr3_0271_subunit → 703 H+ + 703 Phosphate + 16 L-Glutamine + 24 L-Glutamate + 703 ADP + 10 L-Methionine + 39 L-Serine + 30 L-Alanine + 21 L-Aspartate + 29 Glycine + 24 L-Asparagine + 21 L-Arginine + 13 L-Tryptophan + 38 L-Phenylalanine + 47 L-Lysine + 28 L-Tyrosine + 35 L-Threonine + 5 L-Cysteine + 58 L-Leucine + 8 L-Histidine + 30 L-Valine + 21 L-Proline + 45 L-Isoleucine  (cytoplasm)

6372. PAS_chr3_0271_COPII_TransM_ERGL1B_sec_Sec12p_Sar1p_Sec23p_Sec24p_Bet1p_Bos1p_complex Pre budding complex forming for soluble proteins (PAS_chr3_0271_COPII_TransM_ERGL1B_sec_Sec12p_Sar1p_Sec23p_Sec24p_Bet1p_Bos1p_complex)
   H2O + GTP + PAS_chr3_0271 → Phosphate + H+ + GDP + PAS_chr3_0271_COP_coated  (endoplasmic reticulum)

6373. PAS_chr3_0271_COPII_TransM_ERGL1B_sec_Sec12p_Sar1p_Shl23p_Lst1p_Bet1p_Bos1p_complex Pre budding complex forming for soluble proteins (PAS_chr3_0271_COPII_TransM_ERGL1B_sec_Sec12p_Sar1p_Shl23p_Lst1p_Bet1p_Bos1p_complex)
   H2O + GTP + PAS_chr3_0271 → Phosphate + H+ + GDP + PAS_chr3_0271_COP_coated  (endoplasmic reticulum)

6374. PAS_chr3_0271 Mature (PAS_chr3_0271_Mature)
   PAS_chr3_0271 → PAS_chr3_0271_mature  (Golgi)

6375. PAS chr3 0282 ERAD misfold sec Kar2p complex (PAS_chr3_0282_misfold_ERAD_sec_Kar2p_complex)
   17 ATP + 17 H2O + PAS_chr3_0282 → 17 ADP + 17 Phosphate + 17 H+ + PAS_chr3_0282_misf  (endoplasmic reticulum)

6376. PAS_chr3_0282_ERAD2B
   PAS_chr3_0282_misf → PAS_chr3_0282_misf_G1  (endoplasmic reticulum)

6377. PAS_chr3_0282_ER no real function3 (PAS_chr3_0282_ERAD3B)
   PAS_chr3_0282_misf_G1 → PAS_chr3_0282_misf_G2  (endoplasmic reticulum)

6378. PAS_chr3_0282_ER no real function4 (PAS_chr3_0282_ERAD4B)
   PAS_chr3_0282_misf_G2 → PAS_chr3_0282_misf_G3  (endoplasmic reticulum)

6379. PAS chr3 0282 GPImisfoldII (PAS_chr3_0282_ERAD5B)
   PAS_chr3_0282_misf_G3 → PAS_chr3_0282_misf_G4  (endoplasmic reticulum)

6380. PAS_chr3_0282_Survaliancecplx formation of misfoled protein_Yos9p_Hrd3p_Hrd1p_Usa1p_Der1p (PAS_chr3_0282_ERADL_sec_Ubc6p_Ubc7p_Yos9p_Hrd1p_Hrd3p_Der1p_Usa1p_complex)
   PAS_chr3_0282_misf_G4 → PAS_chr3_0282_misf_G5  (endoplasmic reticulum)

6381. PAS_chr3_0282_cycle_accumulation
   PAS_chr3_0282_misf → PAS_chr3_0282_misf2  (endoplasmic reticulum)

6382. PAS chr3 0282 cycle accumulation sec acc kar2p complex (PAS_chr3_0282_cycle_accumulation_sec_acc_Kar2p_complex)
   170 ATP + 170 H2O + PAS_chr3_0282_misf2 → 170 ADP + 170 Phosphate + 170 H+ + PAS_chr3_0282_misfolding_acc  (endoplasmic reticulum)

6383. PAS chr3 0282 ERAD sec Dsk2p Rad23p Uba1p complex (PAS_chr3_0282_ERAD7C_sec_Dsk2p_Rad23p_Uba1p_complex)
   PAS_chr3_0282_misf_G6 → PAS_chr3_0282_misfolding  (cytoplasm)

6384. PAS_chr3_0282_degradation_misfolding_c
   PAS_chr3_0282_misfolding → PAS_chr3_0282_subunit  (cytoplasm)

6385. r_PAS_chr3_0282_subunit_degradation
   848 H2O + 848 ATP + PAS_chr3_0282_subunit → 848 H+ + 848 Phosphate + 17 L-Glutamine + 23 L-Glutamate + 848 ADP + 24 L-Methionine + 57 L-Serine + 58 L-Alanine + 19 L-Aspartate + 57 Glycine + 18 L-Asparagine + 13 L-Arginine + 15 L-Tryptophan + 38 L-Phenylalanine + 25 L-Lysine + 32 L-Tyrosine + 48 L-Threonine + 12 L-Cysteine + 69 L-Leucine + 13 L-Histidine + 46 L-Valine + 20 L-Proline + 50 L-Isoleucine  (cytoplasm)

6386. PAS_chr3_0282_COPII_TransM_ERGL1B_sec_Sec12p_Sar1p_Sec23p_Sec24p_Bet1p_Bos1p_complex Pre budding complex forming for soluble proteins (PAS_chr3_0282_COPII_TransM_ERGL1B_sec_Sec12p_Sar1p_Sec23p_Sec24p_Bet1p_Bos1p_complex)
   H2O + GTP + PAS_chr3_0282 → Phosphate + H+ + GDP + PAS_chr3_0282_COP_coated  (endoplasmic reticulum)

6387. PAS_chr3_0282_COPII_TransM_ERGL1B_sec_Sec12p_Sar1p_Shl23p_Lst1p_Bet1p_Bos1p_complex Pre budding complex forming for soluble proteins (PAS_chr3_0282_COPII_TransM_ERGL1B_sec_Sec12p_Sar1p_Shl23p_Lst1p_Bet1p_Bos1p_complex)
   H2O + GTP + PAS_chr3_0282 → Phosphate + H+ + GDP + PAS_chr3_0282_COP_coated  (endoplasmic reticulum)

6388. PAS_chr3_0282 Mature (PAS_chr3_0282_Mature)
   PAS_chr3_0282 → PAS_chr3_0282_mature  (Golgi)

6389. PAS chr3 0291 GPI G6 ERAD sec Dsk2p Rad23p Uba1p complex (PAS_chr3_0291_ERAD7C_sec_Dsk2p_Rad23p_Uba1p_complex)
   PAS_chr3_0291_GPI_G6_misf_G6 → PAS_chr3_0291_misfolding  (cytoplasm)

6390. PAS_chr3_0291_degradation_misfolding_c
   PAS_chr3_0291_misfolding → PAS_chr3_0291_subunit  (cytoplasm)

6391. r_PAS_chr3_0291_subunit_degradation
   474 H2O + 474 ATP + PAS_chr3_0291_subunit → 474 H+ + 474 Phosphate + 11 L-Glutamine + 6 L-Glutamate + 474 ADP + 14 L-Methionine + 23 L-Serine + 31 L-Alanine + 16 L-Aspartate + 30 Glycine + 13 L-Asparagine + 18 L-Arginine + 11 L-Tryptophan + 17 L-Phenylalanine + 20 L-Lysine + 16 L-Tyrosine + 20 L-Threonine + 6 L-Cysteine + 48 L-Leucine + 5 L-Histidine + 21 L-Valine + 17 L-Proline + 23 L-Isoleucine  (cytoplasm)

6392. PAS_chr3_0291_GPI_G6 Mature (PAS_chr3_0291_Mature)
   PAS_chr3_0291_GPI_G6 → PAS_chr3_0291_GPI_G6_mature  (Golgi)

6393. PAS_chr3_0295 folding into vm (PAS_chr3_0295_folding_vm)
   PAS_chr3_0295_peptide → PAS_chr3_0295_folding  (vacuolar membrane)

6394. PAS_chr3_0295 Misfolding (PAS_chr3_0295_misfold_vm)
   PAS_chr3_0295_folding → PAS_chr3_0295_misfolding  (vacuolar membrane)

6395. PAS_chr3_0295 Misfolding (PAS_chr3_0295_degradation_misfolding_vm)
   PAS_chr3_0295_misfolding → PAS_chr3_0295_subunit  (vacuolar membrane)

6396. PAS chr3 0305 ERAD misfold sec Kar2p complex (PAS_chr3_0305_misfold_ERAD_sec_Kar2p_complex)
   8 ATP + 8 H2O + PAS_chr3_0305 → 8 ADP + 8 Phosphate + 8 H+ + PAS_chr3_0305_misf  (endoplasmic reticulum)

6397. PAS_chr3_0305_ERAD2B
   PAS_chr3_0305_misf → PAS_chr3_0305_misf_G1  (endoplasmic reticulum)

6398. PAS_chr3_0305_ER no real function3 (PAS_chr3_0305_ERAD3B)
   PAS_chr3_0305_misf_G1 → PAS_chr3_0305_misf_G2  (endoplasmic reticulum)

6399. PAS_chr3_0305_ER no real function4 (PAS_chr3_0305_ERAD4B)
   PAS_chr3_0305_misf_G2 → PAS_chr3_0305_misf_G3  (endoplasmic reticulum)

6400. PAS chr3 0305 GPImisfoldII (PAS_chr3_0305_ERAD5B)
   PAS_chr3_0305_misf_G3 → PAS_chr3_0305_misf_G4  (endoplasmic reticulum)

6401. PAS_chr3_0305_Survaliancecplx formation of misfoled protein_Yos9p_Hrd3p_Hrd1p_Usa1p_Der1p (PAS_chr3_0305_ERADL_sec_Ubc6p_Ubc7p_Yos9p_Hrd1p_Hrd3p_Der1p_Usa1p_complex)
   PAS_chr3_0305_misf_G4 → PAS_chr3_0305_misf_G5  (endoplasmic reticulum)

6402. PAS_chr3_0305_cycle_accumulation
   PAS_chr3_0305_misf → PAS_chr3_0305_misf2  (endoplasmic reticulum)

6403. PAS chr3 0305 cycle accumulation sec acc kar2p complex (PAS_chr3_0305_cycle_accumulation_sec_acc_Kar2p_complex)
   80 ATP + 80 H2O + PAS_chr3_0305_misf2 → 80 ADP + 80 Phosphate + 80 H+ + PAS_chr3_0305_misfolding_acc  (endoplasmic reticulum)

6404. PAS chr3 0305 ERAD sec Dsk2p Rad23p Uba1p complex (PAS_chr3_0305_ERAD7C_sec_Dsk2p_Rad23p_Uba1p_complex)
   PAS_chr3_0305_misf_G6 → PAS_chr3_0305_misfolding  (cytoplasm)

6405. PAS_chr3_0305_degradation_misfolding_c
   PAS_chr3_0305_misfolding → PAS_chr3_0305_subunit  (cytoplasm)

6406. r_PAS_chr3_0305_subunit_degradation
   405 H2O + 405 ATP + PAS_chr3_0305_subunit → 405 H+ + 405 Phosphate + 8 L-Glutamine + 10 L-Glutamate + 405 ADP + 8 L-Methionine + 20 L-Serine + 17 L-Alanine + 21 L-Aspartate + 16 Glycine + 15 L-Asparagine + 14 L-Arginine + 6 L-Tryptophan + 16 L-Phenylalanine + 25 L-Lysine + 14 L-Tyrosine + 15 L-Threonine + 3 L-Cysteine + 42 L-Leucine + 10 L-Histidine + 25 L-Valine + 11 L-Proline + 17 L-Isoleucine  (cytoplasm)

6407. PAS_chr3_0305_s_COPII_normal_ERGL1A_sec_Sec12p_Sar1p_Sec23p_Sec24p_Erv29p_Bet1p_Bos1p_complex Pre budding complex forming for soluble proteins (PAS_chr3_0305_COPII_normal_ERGL1A_sec_Sec12p_Sar1p_Sec23p_Sec24p_Erv29p_Bet1p_Bos1p_complex)
   H2O + GTP + PAS_chr3_0305 → Phosphate + H+ + GDP + PAS_chr3_0305_COP_coated  (endoplasmic reticulum)

6408. PAS_chr3_0305_s_COPII_normal_ERGL1A_sec_Sec12p_Sar1p_Shl23p_Lst1p_Erv29p_Bet1p_Bos1p_complex Pre budding complex forming for soluble proteins (PAS_chr3_0305_COPII_normal_ERGL1A_sec_Sec12p_Sar1p_Shl23p_Lst1p_Erv29p_Bet1p_Bos1p_complex)
   H2O + GTP + PAS_chr3_0305 → Phosphate + H+ + GDP + PAS_chr3_0305_COP_coated  (endoplasmic reticulum)

6409. PAS_chr3_0305 Mature (PAS_chr3_0305_Mature)
   PAS_chr3_0305 → PAS_chr3_0305_mature  (Golgi)

6410. PAS_chr3_0305_mature_GLER3_final demand (PAS_chr3_0305_GLER3_Final_demand)
   PAS_chr3_0305_mature → PAS_chr3_0305_folding  (endoplasmic reticulum)

6411. PAS chr3 0306 GPI G6 ERAD sec Dsk2p Rad23p Uba1p complex (PAS_chr3_0306_ERAD7C_sec_Dsk2p_Rad23p_Uba1p_complex)
   PAS_chr3_0306_GPI_G6_misf_G6 → PAS_chr3_0306_misfolding  (cytoplasm)

6412. PAS_chr3_0306_degradation_misfolding_c
   PAS_chr3_0306_misfolding → PAS_chr3_0306_subunit  (cytoplasm)

6413. r_PAS_chr3_0306_subunit_degradation
   750 H2O + 750 ATP + PAS_chr3_0306_subunit → 750 H+ + 750 Phosphate + 11 L-Glutamine + 38 L-Glutamate + 750 ADP + 14 L-Methionine + 49 L-Serine + 33 L-Alanine + 36 L-Aspartate + 31 Glycine + 36 L-Asparagine + 29 L-Arginine + 6 L-Tryptophan + 26 L-Phenylalanine + 33 L-Lysine + 34 L-Tyrosine + 33 L-Threonine + 17 L-Cysteine + 43 L-Leucine + 7 L-Histidine + 36 L-Valine + 30 L-Proline + 36 L-Isoleucine  (cytoplasm)

6414. PAS_chr3_0306_GPI_G6 Mature (PAS_chr3_0306_Mature)
   PAS_chr3_0306_GPI_G6 → PAS_chr3_0306_GPI_G6_mature  (Golgi)

6415. PAS_chr3_0317_degradation_misfolding_c
   PAS_chr3_0317_misfolding → PAS_chr3_0317_subunit  (cytoplasm)

6416. r_PAS_chr3_0317_subunit_degradation
   574 H2O + 574 ATP + PAS_chr3_0317_subunit → 574 H+ + 574 Phosphate + 12 L-Glutamine + 32 L-Glutamate + 574 ADP + 10 L-Methionine + 27 L-Serine + 22 L-Alanine + 31 L-Aspartate + 20 Glycine + 17 L-Asparagine + 20 L-Arginine + 3 L-Tryptophan + 23 L-Phenylalanine + 30 L-Lysine + 19 L-Tyrosine + 23 L-Threonine + 10 L-Cysteine + 54 L-Leucine + 12 L-Histidine + 29 L-Valine + 19 L-Proline + 30 L-Isoleucine  (cytoplasm)

6417. PAS chr3 0317 OG M1 GLOG Golgi O linked manosylation I sec KTR complex (PAS_chr3_0317_GLOG_Golgi_O_linked_manosylation_I_sec_KTR_complex)
   4 GDP-D-mannose + PAS_chr3_0317_OG_M1 → 4 GDP + PAS_chr3_0317_OG_M1_GOG_G1  (Golgi)

6418. PAS_chr3_0317_OG_M1_GOG_G1 Mature (PAS_chr3_0317_Mature)
   PAS_chr3_0317_OG_M1_GOG_G1 → PAS_chr3_0317_OG_M1_GOG_G1_mature  (Golgi)

6419. PAS_chr3_0317_OG_M1_GOG_G1_mature_GLER3_final demand (PAS_chr3_0317_GLER3_Final_demand)
   PAS_chr3_0317_mature → PAS_chr3_0317_folding  (endoplasmic reticulum)

6420. PAS_chr3_0357_degradation_misfolding_c
   PAS_chr3_0357_misfolding → PAS_chr3_0357_subunit  (cytoplasm)

6421. r_PAS_chr3_0357_subunit_degradation
   634 H2O + 634 ATP + PAS_chr3_0357_subunit → 634 H+ + 634 Phosphate + 12 L-Glutamine + 21 L-Glutamate + 634 ADP + 10 L-Methionine + 31 L-Serine + 35 L-Alanine + 22 L-Aspartate + 35 Glycine + 27 L-Asparagine + 26 L-Arginine + 11 L-Tryptophan + 28 L-Phenylalanine + 24 L-Lysine + 18 L-Tyrosine + 27 L-Threonine + 7 L-Cysteine + 54 L-Leucine + 10 L-Histidine + 30 L-Valine + 27 L-Proline + 34 L-Isoleucine  (cytoplasm)

6422. PAS chr3 0357 M8 GLNG Golgi N linked glycosylation I sec Och1p complex (PAS_chr3_0357_GLNG_Golgi_N_linked_glycosylation_I_sec_Och1p_complex)
   2 GDP-D-mannose + PAS_chr3_0357_M8 → 2 GDP + PAS_chr3_0357_M8_GNG_G1  (Golgi)

6423. PAS chr3 0357 M8 GLNG Golgi N linked glycosylation II sec MPOLI complex (PAS_chr3_0357_GLNG_Golgi_N_linked_glycosylation_II_sec_MPOLI_complex)
   3.6 GDP-D-mannose + PAS_chr3_0357_M8_GNG_G1 → 3.6 GDP + PAS_chr3_0357_M8_GNG_G2  (Golgi)

6424. PAS chr3 0357 M8 GLNG Golgi N linked glycosylation III sec MPoLII complex (PAS_chr3_0357_GLNG_Golgi_N_linked_glycosylation_III_sec_MPoLII_complex)
   12 GDP-D-mannose + PAS_chr3_0357_M8_GNG_G2 → 12 GDP + PAS_chr3_0357_M8_GNG_G3  (Golgi)

6425. PAS chr3 0357 M8 GLNG Golgi N linked glycosylation II sec Mnn2pA complex (PAS_chr3_0357_GLNG_Golgi_N_linked_glycosylation_II_sec_Mnn2pA_complex)
   0.4 GDP-D-mannose + PAS_chr3_0357_M8_GNG_G3 → 0.4 GDP + PAS_chr3_0357_M8_GNG_G4  (Golgi)

6426. PAS_chr3_0357_M8_GNG_G4 Mature (PAS_chr3_0357_Mature)
   PAS_chr3_0357_M8_GNG_G4 → PAS_chr3_0357_M8_GNG_G4_mature  (Golgi)

6427. PAS chr3 0357 M8 GLNG Golgi N linked glycosylation II sec Mnn2pB complex (PAS_chr3_0357_GLNG_Golgi_N_linked_glycosylation_II_sec_Mnn2pB_complex)
   0.4 GDP-D-mannose + PAS_chr3_0357_M8_GNG_G3 → 0.4 GDP + PAS_chr3_0357_M8_GNG_G4  (Golgi)

6428. PAS chr3 0357 M8 GLNG Golgi N linked glycosylation II sec Mnn2pC complex (PAS_chr3_0357_GLNG_Golgi_N_linked_glycosylation_II_sec_Mnn2pC_complex)
   0.4 GDP-D-mannose + PAS_chr3_0357_M8_GNG_G3 → 0.4 GDP + PAS_chr3_0357_M8_GNG_G4  (Golgi)

6429. PAS_chr3_0365 folding into m (PAS_chr3_0365_folding_m)
   PAS_chr3_0365_peptide → PAS_chr3_0365_folding  (mitochondrion)

6430. PAS_chr3_0365 Misfolding (PAS_chr3_0365_misfold_m)
   PAS_chr3_0365_folding → PAS_chr3_0365_misfolding  (mitochondrion)

6431. PAS_chr3_0365 Misfolding (PAS_chr3_0365_degradation_misfolding_m)
   PAS_chr3_0365_misfolding → PAS_chr3_0365_subunit  (mitochondrion)

6432. PAS_chr3_0368_degradation_misfolding_c
   PAS_chr3_0368_misfolding → PAS_chr3_0368_subunit  (cytoplasm)

6433. r_PAS_chr3_0368_subunit_degradation
   1554 H2O + 1554 ATP + PAS_chr3_0368_subunit → 1554 H+ + 1554 Phosphate + 39 L-Glutamine + 78 L-Glutamate + 1554 ADP + 33 L-Methionine + 90 L-Serine + 79 L-Alanine + 61 L-Aspartate + 68 Glycine + 41 L-Asparagine + 38 L-Arginine + 15 L-Tryptophan + 66 L-Phenylalanine + 81 L-Lysine + 36 L-Tyrosine + 66 L-Threonine + 20 L-Cysteine + 126 L-Leucine + 27 L-Histidine + 80 L-Valine + 64 L-Proline + 89 L-Isoleucine  (cytoplasm)

6434. PAS chr3 0368 OG M1 M8 GLNG Golgi N linked glycosylation I sec Och1p complex (PAS_chr3_0368_GLNG_Golgi_N_linked_glycosylation_I_sec_Och1p_complex)
   2 GDP-D-mannose + PAS_chr3_0368_OG_M1_M8 → 2 GDP + PAS_chr3_0368_OG_M1_M8_GNG_G1  (Golgi)

6435. PAS chr3 0368 OG M1 M8 GLNG Golgi N linked glycosylation II sec MPOLI complex (PAS_chr3_0368_GLNG_Golgi_N_linked_glycosylation_II_sec_MPOLI_complex)
   3.6 GDP-D-mannose + PAS_chr3_0368_OG_M1_M8_GNG_G1 → 3.6 GDP + PAS_chr3_0368_OG_M1_M8_GNG_G2  (Golgi)

6436. PAS chr3 0368 OG M1 M8 GLNG Golgi N linked glycosylation III sec MPoLII complex (PAS_chr3_0368_GLNG_Golgi_N_linked_glycosylation_III_sec_MPoLII_complex)
   12 GDP-D-mannose + PAS_chr3_0368_OG_M1_M8_GNG_G2 → 12 GDP + PAS_chr3_0368_OG_M1_M8_GNG_G3  (Golgi)

6437. PAS chr3 0368 OG M1 M8 GLNG Golgi N linked glycosylation II sec Mnn2pA complex (PAS_chr3_0368_GLNG_Golgi_N_linked_glycosylation_II_sec_Mnn2pA_complex)
   0.4 GDP-D-mannose + PAS_chr3_0368_OG_M1_M8_GNG_G3 → 0.4 GDP + PAS_chr3_0368_OG_M1_M8_GNG_G4  (Golgi)

6438. PAS chr3 0368 OG M1 M8 GNG G4 GLOG Golgi O linked manosylation I sec KTR complex (PAS_chr3_0368_GLOG_Golgi_O_linked_manosylation_I_sec_KTR_complex)
   2 GDP-D-mannose + PAS_chr3_0368_OG_M1_M8_GNG_G4 → 2 GDP + PAS_chr3_0368_OG_M1_M8_GNG_G4_GOG_G1  (Golgi)

6439. PAS_chr3_0368_OG_M1_M8_GNG_G4_GOG_G1 Mature (PAS_chr3_0368_Mature)
   PAS_chr3_0368_OG_M1_M8_GNG_G4_GOG_G1 → PAS_chr3_0368_OG_M1_M8_GNG_G4_GOG_G1_mature  (Golgi)

6440. PAS chr3 0368 OG M1 M8 GLNG Golgi N linked glycosylation II sec Mnn2pB complex (PAS_chr3_0368_GLNG_Golgi_N_linked_glycosylation_II_sec_Mnn2pB_complex)
   0.4 GDP-D-mannose + PAS_chr3_0368_OG_M1_M8_GNG_G3 → 0.4 GDP + PAS_chr3_0368_OG_M1_M8_GNG_G4  (Golgi)

6441. PAS chr3 0368 OG M1 M8 GLNG Golgi N linked glycosylation II sec Mnn2pC complex (PAS_chr3_0368_GLNG_Golgi_N_linked_glycosylation_II_sec_Mnn2pC_complex)
   0.4 GDP-D-mannose + PAS_chr3_0368_OG_M1_M8_GNG_G3 → 0.4 GDP + PAS_chr3_0368_OG_M1_M8_GNG_G4  (Golgi)

6442. PAS chr3 0369 GPI G6 ERAD sec Dsk2p Rad23p Uba1p complex (PAS_chr3_0369_ERAD7C_sec_Dsk2p_Rad23p_Uba1p_complex)
   PAS_chr3_0369_GPI_G6_misf_G6 → PAS_chr3_0369_misfolding  (cytoplasm)

6443. PAS_chr3_0369_degradation_misfolding_c
   PAS_chr3_0369_misfolding → PAS_chr3_0369_subunit  (cytoplasm)

6444. r_PAS_chr3_0369_subunit_degradation
   643 H2O + 643 ATP + PAS_chr3_0369_subunit → 643 H+ + 643 Phosphate + 13 L-Glutamine + 11 L-Glutamate + 643 ADP + 6 L-Methionine + 44 L-Serine + 23 L-Alanine + 12 L-Aspartate + 25 Glycine + 25 L-Asparagine + 18 L-Arginine + 10 L-Tryptophan + 39 L-Phenylalanine + 20 L-Lysine + 22 L-Tyrosine + 32 L-Threonine + 8 L-Cysteine + 81 L-Leucine + 10 L-Histidine + 42 L-Valine + 22 L-Proline + 33 L-Isoleucine  (cytoplasm)

6445. PAS_chr3_0369_GPI_G6 Mature (PAS_chr3_0369_Mature)
   PAS_chr3_0369_GPI_G6 → PAS_chr3_0369_GPI_G6_mature  (Golgi)

6446. PAS_chr3_0371_degradation_misfolding_c
   PAS_chr3_0371_misfolding → PAS_chr3_0371_subunit  (cytoplasm)

6447. r_PAS_chr3_0371_subunit_degradation
   497 H2O + 497 ATP + PAS_chr3_0371_subunit → 497 H+ + 497 Phosphate + 14 L-Glutamine + 31 L-Glutamate + 497 ADP + 14 L-Methionine + 16 L-Serine + 34 L-Alanine + 24 L-Aspartate + 32 Glycine + 12 L-Asparagine + 15 L-Arginine + 5 L-Tryptophan + 16 L-Phenylalanine + 30 L-Lysine + 26 L-Tyrosine + 26 L-Threonine + 2 L-Cysteine + 25 L-Leucine + 9 L-Histidine + 29 L-Valine + 13 L-Proline + 11 L-Isoleucine  (cytoplasm)

6448. PAS chr3 0371 M8 GLNG Golgi N linked glycosylation I sec Och1p complex (PAS_chr3_0371_GLNG_Golgi_N_linked_glycosylation_I_sec_Och1p_complex)
   GDP-D-mannose + PAS_chr3_0371_M8 → GDP + PAS_chr3_0371_M8_GNG_G1  (Golgi)

6449. PAS chr3 0371 M8 GLNG Golgi N linked glycosylation II sec MPOLI complex (PAS_chr3_0371_GLNG_Golgi_N_linked_glycosylation_II_sec_MPOLI_complex)
   1.8 GDP-D-mannose + PAS_chr3_0371_M8_GNG_G1 → 1.8 GDP + PAS_chr3_0371_M8_GNG_G2  (Golgi)

6450. PAS chr3 0371 M8 GLNG Golgi N linked glycosylation III sec MPoLII complex (PAS_chr3_0371_GLNG_Golgi_N_linked_glycosylation_III_sec_MPoLII_complex)
   6 GDP-D-mannose + PAS_chr3_0371_M8_GNG_G2 → 6 GDP + PAS_chr3_0371_M8_GNG_G3  (Golgi)

6451. PAS chr3 0371 M8 GLNG Golgi N linked glycosylation II sec Mnn2pA complex (PAS_chr3_0371_GLNG_Golgi_N_linked_glycosylation_II_sec_Mnn2pA_complex)
   0.2 GDP-D-mannose + PAS_chr3_0371_M8_GNG_G3 → 0.2 GDP + PAS_chr3_0371_M8_GNG_G4  (Golgi)

6452. PAS_chr3_0371_M8_GNG_G4 Mature (PAS_chr3_0371_Mature)
   PAS_chr3_0371_M8_GNG_G4 → PAS_chr3_0371_M8_GNG_G4_mature  (Golgi)

6453. PAS chr3 0371 M8 GLNG Golgi N linked glycosylation II sec Mnn2pB complex (PAS_chr3_0371_GLNG_Golgi_N_linked_glycosylation_II_sec_Mnn2pB_complex)
   0.2 GDP-D-mannose + PAS_chr3_0371_M8_GNG_G3 → 0.2 GDP + PAS_chr3_0371_M8_GNG_G4  (Golgi)

6454. PAS chr3 0371 M8 GLNG Golgi N linked glycosylation II sec Mnn2pC complex (PAS_chr3_0371_GLNG_Golgi_N_linked_glycosylation_II_sec_Mnn2pC_complex)
   0.2 GDP-D-mannose + PAS_chr3_0371_M8_GNG_G3 → 0.2 GDP + PAS_chr3_0371_M8_GNG_G4  (Golgi)

6455. PAS_chr3_0371_M8_GNG_G4_mature_GLER3_final demand (PAS_chr3_0371_GLER3_Final_demand)
   PAS_chr3_0371_mature → PAS_chr3_0371_folding  (endoplasmic reticulum)

6456. PAS chr3 0386 ERAD misfold sec Kar2p complex (PAS_chr3_0386_misfold_ERAD_sec_Kar2p_complex)
   10 ATP + 10 H2O + PAS_chr3_0386 → 10 ADP + 10 Phosphate + 10 H+ + PAS_chr3_0386_misf  (endoplasmic reticulum)

6457. PAS_chr3_0386_ERAD2B
   PAS_chr3_0386_misf → PAS_chr3_0386_misf_G1  (endoplasmic reticulum)

6458. PAS_chr3_0386_ER no real function3 (PAS_chr3_0386_ERAD3B)
   PAS_chr3_0386_misf_G1 → PAS_chr3_0386_misf_G2  (endoplasmic reticulum)

6459. PAS_chr3_0386_ER no real function4 (PAS_chr3_0386_ERAD4B)
   PAS_chr3_0386_misf_G2 → PAS_chr3_0386_misf_G3  (endoplasmic reticulum)

6460. PAS chr3 0386 GPImisfoldII (PAS_chr3_0386_ERAD5B)
   PAS_chr3_0386_misf_G3 → PAS_chr3_0386_misf_G4  (endoplasmic reticulum)

6461. PAS chr3 0386 sec Ubc6p Ubc7p Hrd1p Hrd3p Der1p complex (PAS_chr3_0386_ERADM_sec_Ubc6p_Ubc7p_Hrd1p_Hrd3p_Der1p_complex)
   PAS_chr3_0386_misf_G4 → PAS_chr3_0386_misf_G5  (endoplasmic reticulum)

6462. PAS_chr3_0386_ERADM2_sec_Ubc6p_Ubc7p_Doa10p_complex
   PAS_chr3_0386_misf_G4 → PAS_chr3_0386_misf_G5  (endoplasmic reticulum)

6463. PAS_chr3_0386_cycle_accumulation
   PAS_chr3_0386_misf → PAS_chr3_0386_misf2  (endoplasmic reticulum)

6464. PAS chr3 0386 cycle accumulation sec acc kar2p complex (PAS_chr3_0386_cycle_accumulation_sec_acc_Kar2p_complex)
   100 ATP + 100 H2O + PAS_chr3_0386_misf2 → 100 ADP + 100 Phosphate + 100 H+ + PAS_chr3_0386_misfolding_acc  (endoplasmic reticulum)

6465. PAS chr3 0386 ERAD sec Dsk2p Rad23p Uba1p complex (PAS_chr3_0386_ERAD7C_sec_Dsk2p_Rad23p_Uba1p_complex)
   PAS_chr3_0386_misf_G6 → PAS_chr3_0386_misfolding  (cytoplasm)

6466. PAS_chr3_0386_degradation_misfolding_c
   PAS_chr3_0386_misfolding → PAS_chr3_0386_subunit  (cytoplasm)

6467. r_PAS_chr3_0386_subunit_degradation
   509 H2O + 509 ATP + PAS_chr3_0386_subunit → 509 H+ + 509 Phosphate + 13 L-Glutamine + 13 L-Glutamate + 509 ADP + 8 L-Methionine + 31 L-Serine + 23 L-Alanine + 13 L-Aspartate + 22 Glycine + 8 L-Asparagine + 16 L-Arginine + 9 L-Tryptophan + 34 L-Phenylalanine + 22 L-Lysine + 28 L-Tyrosine + 24 L-Threonine + 3 L-Cysteine + 62 L-Leucine + 7 L-Histidine + 21 L-Valine + 11 L-Proline + 25 L-Isoleucine  (cytoplasm)

6468. PAS_chr3_0386_COPII_TransM_ERGL1B_sec_Sec12p_Sar1p_Sec23p_Sec24p_Bet1p_Bos1p_complex Pre budding complex forming for soluble proteins (PAS_chr3_0386_COPII_TransM_ERGL1B_sec_Sec12p_Sar1p_Sec23p_Sec24p_Bet1p_Bos1p_complex)
   H2O + GTP + PAS_chr3_0386 → Phosphate + H+ + GDP + PAS_chr3_0386_COP_coated  (endoplasmic reticulum)

6469. PAS_chr3_0386_COPII_TransM_ERGL1B_sec_Sec12p_Sar1p_Shl23p_Lst1p_Bet1p_Bos1p_complex Pre budding complex forming for soluble proteins (PAS_chr3_0386_COPII_TransM_ERGL1B_sec_Sec12p_Sar1p_Shl23p_Lst1p_Bet1p_Bos1p_complex)
   H2O + GTP + PAS_chr3_0386 → Phosphate + H+ + GDP + PAS_chr3_0386_COP_coated  (endoplasmic reticulum)

6470. PAS_chr3_0386 Mature (PAS_chr3_0386_Mature)
   PAS_chr3_0386 → PAS_chr3_0386_mature  (Golgi)

6471. PAS_chr3_0402 folding into m (PAS_chr3_0402_folding_m)
   PAS_chr3_0402_peptide → PAS_chr3_0402_folding  (mitochondrion)

6472. PAS_chr3_0402 Misfolding (PAS_chr3_0402_misfold_m)
   PAS_chr3_0402_folding → PAS_chr3_0402_misfolding  (mitochondrion)

6473. PAS_chr3_0402 Misfolding (PAS_chr3_0402_degradation_misfolding_m)
   PAS_chr3_0402_misfolding → PAS_chr3_0402_subunit  (mitochondrion)

6474. PAS_chr3_0408 folding into m (PAS_chr3_0408_folding_m)
   PAS_chr3_0408_peptide → PAS_chr3_0408_folding  (mitochondrion)

6475. PAS_chr3_0408 Misfolding (PAS_chr3_0408_misfold_m)
   PAS_chr3_0408_folding → PAS_chr3_0408_misfolding  (mitochondrion)

6476. PAS_chr3_0408 Misfolding (PAS_chr3_0408_degradation_misfolding_m)
   PAS_chr3_0408_misfolding → PAS_chr3_0408_subunit  (mitochondrion)

6477. PAS_chr3_0409_degradation_misfolding_c
   PAS_chr3_0409_misfolding → PAS_chr3_0409_subunit  (cytoplasm)

6478. r_PAS_chr3_0409_subunit_degradation
   1111 H2O + 1111 ATP + PAS_chr3_0409_subunit → 1111 H+ + 1111 Phosphate + 21 L-Glutamine + 65 L-Glutamate + 1111 ADP + 15 L-Methionine + 74 L-Serine + 51 L-Alanine + 38 L-Aspartate + 61 Glycine + 39 L-Asparagine + 40 L-Arginine + 14 L-Tryptophan + 38 L-Phenylalanine + 51 L-Lysine + 15 L-Tyrosine + 57 L-Threonine + 10 L-Cysteine + 86 L-Leucine + 18 L-Histidine + 57 L-Valine + 39 L-Proline + 67 L-Isoleucine  (cytoplasm)

6479. PAS chr3 0409 OG M1 GLOG Golgi O linked manosylation I sec KTR complex (PAS_chr3_0409_GLOG_Golgi_O_linked_manosylation_I_sec_KTR_complex)
   4 GDP-D-mannose + PAS_chr3_0409_OG_M1 → 4 GDP + PAS_chr3_0409_OG_M1_GOG_G1  (Golgi)

6480. PAS_chr3_0409_OG_M1_GOG_G1 Mature (PAS_chr3_0409_Mature)
   PAS_chr3_0409_OG_M1_GOG_G1 → PAS_chr3_0409_OG_M1_GOG_G1_mature  (Golgi)

6481. PAS_chr3_0424 folding into m (PAS_chr3_0424_folding_m)
   PAS_chr3_0424_peptide → PAS_chr3_0424_folding  (mitochondrion)

6482. PAS_chr3_0424 Misfolding (PAS_chr3_0424_misfold_m)
   PAS_chr3_0424_folding → PAS_chr3_0424_misfolding  (mitochondrion)

6483. PAS_chr3_0424 Misfolding (PAS_chr3_0424_degradation_misfolding_m)
   PAS_chr3_0424_misfolding → PAS_chr3_0424_subunit  (mitochondrion)

6484. PAS_chr3_0425_degradation_misfolding_c
   PAS_chr3_0425_misfolding → PAS_chr3_0425_subunit  (cytoplasm)

6485. r_PAS_chr3_0425_subunit_degradation
   430 H2O + 430 ATP + PAS_chr3_0425_subunit → 430 H+ + 430 Phosphate + 23 L-Glutamine + 14 L-Glutamate + 430 ADP + 4 L-Methionine + 19 L-Serine + 10 L-Alanine + 19 L-Aspartate + 16 Glycine + 7 L-Asparagine + 15 L-Arginine + 6 L-Tryptophan + 28 L-Phenylalanine + 20 L-Lysine + 20 L-Tyrosine + 20 L-Threonine + 2 L-Cysteine + 28 L-Leucine + 16 L-Histidine + 24 L-Valine + 16 L-Proline + 25 L-Isoleucine  (cytoplasm)

6486. PAS chr3 0425 M8 GLNG Golgi N linked glycosylation I sec Och1p complex (PAS_chr3_0425_GLNG_Golgi_N_linked_glycosylation_I_sec_Och1p_complex)
   3 GDP-D-mannose + PAS_chr3_0425_M8 → 3 GDP + PAS_chr3_0425_M8_GNG_G1  (Golgi)

6487. PAS chr3 0425 M8 GLNG Golgi N linked glycosylation II sec MPOLI complex (PAS_chr3_0425_GLNG_Golgi_N_linked_glycosylation_II_sec_MPOLI_complex)
   5.4 GDP-D-mannose + PAS_chr3_0425_M8_GNG_G1 → 5.4 GDP + PAS_chr3_0425_M8_GNG_G2  (Golgi)

6488. PAS chr3 0425 M8 GLNG Golgi N linked glycosylation III sec MPoLII complex (PAS_chr3_0425_GLNG_Golgi_N_linked_glycosylation_III_sec_MPoLII_complex)
   18 GDP-D-mannose + PAS_chr3_0425_M8_GNG_G2 → 18 GDP + PAS_chr3_0425_M8_GNG_G3  (Golgi)

6489. PAS chr3 0425 M8 GLNG Golgi N linked glycosylation II sec Mnn2pA complex (PAS_chr3_0425_GLNG_Golgi_N_linked_glycosylation_II_sec_Mnn2pA_complex)
   0.6 GDP-D-mannose + PAS_chr3_0425_M8_GNG_G3 → 0.6 GDP + PAS_chr3_0425_M8_GNG_G4  (Golgi)

6490. PAS_chr3_0425_M8_GNG_G4 Mature (PAS_chr3_0425_Mature)
   PAS_chr3_0425_M8_GNG_G4 → PAS_chr3_0425_M8_GNG_G4_mature  (Golgi)

6491. PAS chr3 0425 M8 GLNG Golgi N linked glycosylation II sec Mnn2pB complex (PAS_chr3_0425_GLNG_Golgi_N_linked_glycosylation_II_sec_Mnn2pB_complex)
   0.6 GDP-D-mannose + PAS_chr3_0425_M8_GNG_G3 → 0.6 GDP + PAS_chr3_0425_M8_GNG_G4  (Golgi)

6492. PAS chr3 0425 M8 GLNG Golgi N linked glycosylation II sec Mnn2pC complex (PAS_chr3_0425_GLNG_Golgi_N_linked_glycosylation_II_sec_Mnn2pC_complex)
   0.6 GDP-D-mannose + PAS_chr3_0425_M8_GNG_G3 → 0.6 GDP + PAS_chr3_0425_M8_GNG_G4  (Golgi)

6493. PAS_chr3_0428_DSB_PDI_BIP_NEFS_complex Formation of folding complex with Kar2ATP and disulfide bond formation (PAS_chr3_0428_DSB_sec_BIP_NEFS_complex)
   2.475 ATP + 2.475 H2O + PAS_chr3_0428 → 2.475 ADP + 2.475 Phosphate + 2.475 H+ + PAS_chr3_0428_Kar2ATPcplx  (endoplasmic reticulum)

6494. PAS chr3 0428 DSB ERAD sec Dsk2p Rad23p Uba1p complex (PAS_chr3_0428_ERAD7C_sec_Dsk2p_Rad23p_Uba1p_complex)
   PAS_chr3_0428_DSB_misf_G6 → PAS_chr3_0428_misfolding  (cytoplasm)

6495. PAS_chr3_0428_degradation_misfolding_c
   PAS_chr3_0428_misfolding → PAS_chr3_0428_subunit  (cytoplasm)

6496. r_PAS_chr3_0428_subunit_degradation
   128 H2O + 128 ATP + PAS_chr3_0428_subunit → 128 H+ + 128 Phosphate + 3 L-Glutamine + 6 L-Glutamate + 128 ADP + 6 L-Methionine + 3 L-Serine + 6 L-Alanine + 9 L-Aspartate + 5 Glycine + 10 L-Asparagine + 5 L-Arginine + 2 L-Tryptophan + 3 L-Phenylalanine + 11 L-Lysine + 2 L-Tyrosine + 3 L-Threonine + 4 L-Cysteine + 8 L-Leucine + L-Histidine + 3 L-Valine + 10 L-Proline  (cytoplasm)

6497. PAS_chr3_0428_DSB Mature (PAS_chr3_0428_Mature)
   PAS_chr3_0428_DSB → PAS_chr3_0428_DSB_mature  (Golgi)

6498. PAS_chr3_0429 folding into m (PAS_chr3_0429_folding_m)
   PAS_chr3_0429_peptide → PAS_chr3_0429_folding  (mitochondrion)

6499. PAS_chr3_0429 Misfolding (PAS_chr3_0429_misfold_m)
   PAS_chr3_0429_folding → PAS_chr3_0429_misfolding  (mitochondrion)

6500. PAS_chr3_0429 Misfolding (PAS_chr3_0429_degradation_misfolding_m)
   PAS_chr3_0429_misfolding → PAS_chr3_0429_subunit  (mitochondrion)

6501. PAS_chr3_0434 folding into m (PAS_chr3_0434_folding_m)
   PAS_chr3_0434_peptide → PAS_chr3_0434_folding  (mitochondrion)

6502. PAS_chr3_0434 Misfolding (PAS_chr3_0434_misfold_m)
   PAS_chr3_0434_folding → PAS_chr3_0434_misfolding  (mitochondrion)

6503. PAS_chr3_0434 Misfolding (PAS_chr3_0434_degradation_misfolding_m)
   PAS_chr3_0434_misfolding → PAS_chr3_0434_subunit  (mitochondrion)

6504. PAS_chr3_0440_degradation_misfolding_c
   PAS_chr3_0440_misfolding → PAS_chr3_0440_subunit  (cytoplasm)

6505. r_PAS_chr3_0440_subunit_degradation
   717 H2O + 717 ATP + PAS_chr3_0440_subunit → 717 H+ + 717 Phosphate + 20 L-Glutamine + 22 L-Glutamate + 717 ADP + 19 L-Methionine + 34 L-Serine + 47 L-Alanine + 31 L-Aspartate + 44 Glycine + 24 L-Asparagine + 22 L-Arginine + 14 L-Tryptophan + 42 L-Phenylalanine + 27 L-Lysine + 15 L-Tyrosine + 25 L-Threonine + 5 L-Cysteine + 51 L-Leucine + 12 L-Histidine + 43 L-Valine + 20 L-Proline + 36 L-Isoleucine  (cytoplasm)

6506. PAS chr3 0440 M8 GLNG Golgi N linked glycosylation I sec Och1p complex (PAS_chr3_0440_GLNG_Golgi_N_linked_glycosylation_I_sec_Och1p_complex)
   2 GDP-D-mannose + PAS_chr3_0440_M8 → 2 GDP + PAS_chr3_0440_M8_GNG_G1  (Golgi)

6507. PAS chr3 0440 M8 GLNG Golgi N linked glycosylation II sec MPOLI complex (PAS_chr3_0440_GLNG_Golgi_N_linked_glycosylation_II_sec_MPOLI_complex)
   3.6 GDP-D-mannose + PAS_chr3_0440_M8_GNG_G1 → 3.6 GDP + PAS_chr3_0440_M8_GNG_G2  (Golgi)

6508. PAS chr3 0440 M8 GLNG Golgi N linked glycosylation III sec MPoLII complex (PAS_chr3_0440_GLNG_Golgi_N_linked_glycosylation_III_sec_MPoLII_complex)
   12 GDP-D-mannose + PAS_chr3_0440_M8_GNG_G2 → 12 GDP + PAS_chr3_0440_M8_GNG_G3  (Golgi)

6509. PAS chr3 0440 M8 GLNG Golgi N linked glycosylation II sec Mnn2pA complex (PAS_chr3_0440_GLNG_Golgi_N_linked_glycosylation_II_sec_Mnn2pA_complex)
   0.4 GDP-D-mannose + PAS_chr3_0440_M8_GNG_G3 → 0.4 GDP + PAS_chr3_0440_M8_GNG_G4  (Golgi)

6510. PAS_chr3_0440_M8_GNG_G4 Mature (PAS_chr3_0440_Mature)
   PAS_chr3_0440_M8_GNG_G4 → PAS_chr3_0440_M8_GNG_G4_mature  (Golgi)

6511. PAS chr3 0440 M8 GLNG Golgi N linked glycosylation II sec Mnn2pB complex (PAS_chr3_0440_GLNG_Golgi_N_linked_glycosylation_II_sec_Mnn2pB_complex)
   0.4 GDP-D-mannose + PAS_chr3_0440_M8_GNG_G3 → 0.4 GDP + PAS_chr3_0440_M8_GNG_G4  (Golgi)

6512. PAS chr3 0440 M8 GLNG Golgi N linked glycosylation II sec Mnn2pC complex (PAS_chr3_0440_GLNG_Golgi_N_linked_glycosylation_II_sec_Mnn2pC_complex)
   0.4 GDP-D-mannose + PAS_chr3_0440_M8_GNG_G3 → 0.4 GDP + PAS_chr3_0440_M8_GNG_G4  (Golgi)

6513. PAS_chr3_0454_degradation_misfolding_c
   PAS_chr3_0454_misfolding → PAS_chr3_0454_subunit  (cytoplasm)

6514. r_PAS_chr3_0454_subunit_degradation
   345 H2O + 345 ATP + PAS_chr3_0454_subunit → 345 H+ + 345 Phosphate + 8 L-Glutamine + 5 L-Glutamate + 345 ADP + 5 L-Methionine + 32 L-Serine + 16 L-Alanine + 6 L-Aspartate + 10 Glycine + 15 L-Asparagine + 6 L-Arginine + 6 L-Tryptophan + 19 L-Phenylalanine + 9 L-Lysine + 12 L-Tyrosine + 13 L-Threonine + 5 L-Cysteine + 37 L-Leucine + 5 L-Histidine + 27 L-Valine + 8 L-Proline + 23 L-Isoleucine  (cytoplasm)

6515. PAS chr3 0454 OG M1 M8 GLNG Golgi N linked glycosylation I sec Och1p complex (PAS_chr3_0454_GLNG_Golgi_N_linked_glycosylation_I_sec_Och1p_complex)
   2 GDP-D-mannose + PAS_chr3_0454_OG_M1_M8 → 2 GDP + PAS_chr3_0454_OG_M1_M8_GNG_G1  (Golgi)

6516. PAS chr3 0454 OG M1 M8 GLNG Golgi N linked glycosylation II sec MPOLI complex (PAS_chr3_0454_GLNG_Golgi_N_linked_glycosylation_II_sec_MPOLI_complex)
   3.6 GDP-D-mannose + PAS_chr3_0454_OG_M1_M8_GNG_G1 → 3.6 GDP + PAS_chr3_0454_OG_M1_M8_GNG_G2  (Golgi)

6517. PAS chr3 0454 OG M1 M8 GLNG Golgi N linked glycosylation III sec MPoLII complex (PAS_chr3_0454_GLNG_Golgi_N_linked_glycosylation_III_sec_MPoLII_complex)
   12 GDP-D-mannose + PAS_chr3_0454_OG_M1_M8_GNG_G2 → 12 GDP + PAS_chr3_0454_OG_M1_M8_GNG_G3  (Golgi)

6518. PAS chr3 0454 OG M1 M8 GLNG Golgi N linked glycosylation II sec Mnn2pA complex (PAS_chr3_0454_GLNG_Golgi_N_linked_glycosylation_II_sec_Mnn2pA_complex)
   0.4 GDP-D-mannose + PAS_chr3_0454_OG_M1_M8_GNG_G3 → 0.4 GDP + PAS_chr3_0454_OG_M1_M8_GNG_G4  (Golgi)

6519. PAS chr3 0454 OG M1 M8 GNG G4 GLOG Golgi O linked manosylation I sec KTR complex (PAS_chr3_0454_GLOG_Golgi_O_linked_manosylation_I_sec_KTR_complex)
   2 GDP-D-mannose + PAS_chr3_0454_OG_M1_M8_GNG_G4 → 2 GDP + PAS_chr3_0454_OG_M1_M8_GNG_G4_GOG_G1  (Golgi)

6520. PAS_chr3_0454_OG_M1_M8_GNG_G4_GOG_G1 Mature (PAS_chr3_0454_Mature)
   PAS_chr3_0454_OG_M1_M8_GNG_G4_GOG_G1 → PAS_chr3_0454_OG_M1_M8_GNG_G4_GOG_G1_mature  (Golgi)

6521. PAS chr3 0454 OG M1 M8 GLNG Golgi N linked glycosylation II sec Mnn2pB complex (PAS_chr3_0454_GLNG_Golgi_N_linked_glycosylation_II_sec_Mnn2pB_complex)
   0.4 GDP-D-mannose + PAS_chr3_0454_OG_M1_M8_GNG_G3 → 0.4 GDP + PAS_chr3_0454_OG_M1_M8_GNG_G4  (Golgi)

6522. PAS chr3 0454 OG M1 M8 GLNG Golgi N linked glycosylation II sec Mnn2pC complex (PAS_chr3_0454_GLNG_Golgi_N_linked_glycosylation_II_sec_Mnn2pC_complex)
   0.4 GDP-D-mannose + PAS_chr3_0454_OG_M1_M8_GNG_G3 → 0.4 GDP + PAS_chr3_0454_OG_M1_M8_GNG_G4  (Golgi)

6523. PAS_chr3_0460 folding into m (PAS_chr3_0460_folding_m)
   PAS_chr3_0460_peptide → PAS_chr3_0460_folding  (mitochondrion)

6524. PAS_chr3_0460 Misfolding (PAS_chr3_0460_misfold_m)
   PAS_chr3_0460_folding → PAS_chr3_0460_misfolding  (mitochondrion)

6525. PAS_chr3_0460 Misfolding (PAS_chr3_0460_degradation_misfolding_m)
   PAS_chr3_0460_misfolding → PAS_chr3_0460_subunit  (mitochondrion)

6526. PAS_chr3_0462 folding into m (PAS_chr3_0462_folding_m)
   PAS_chr3_0462_peptide → PAS_chr3_0462_folding  (mitochondrion)